# Catechol O-methyltransferase (gene COMT, UniProt P21964, HMDBP00272, locus 22q11.21) (part 1 of 2)

Organism: Homo sapiens
EC: 2.1.1.6
Location: Single-pass type II membrane protein; Isoform Membrane-bound:Cell membrane; Extracellular side
General function: Involved in magnesium ion binding
Specific function: Catalyzes the O-methylation, and thereby the inactivation, of catecholamine neurotransmitters and catechol hormones. Also shortens the biological half-lives of certain neuroactive drugs, like L-DOPA, alpha-methyl DOPA and isoproterenol.
Domains: Methyltransf_3 (PF01596)

## Reactions
Avicularin = 3-{[3,4-dihydroxy-5-(hydroxymethyl)oxolan-2-yl]oxy}-5,7-dihydroxy-2-(4-hydroxy-3-methoxyphenyl)-4H-chromen-4-one (predicted data)
Quercetin = Isorhamnetin (predicted data)
2-(3,4-dihydroxyphenyl)-3,5,7-trihydroxy-3,4-dihydro-2H-1-benzopyran-4-one = Dihydroisorhamnetin (predicted data)
3-(3,4-dihydroxyphenyl)-1-(2,4,6-trihydroxyphenyl)propane-1,2-dione = 3-(4-hydroxy-3-methoxyphenyl)-1-(2,4,6-trihydroxyphenyl)propane-1,2-dione (predicted data)
3-(3,4-dihydroxyphenyl)-2-oxopropanoic acid = Vanilpyruvic acid (predicted data)
5-(3-methylbut-2-en-1-yl)benzene-1,2,4-triol = 4-methoxy-6-(3-methylbut-2-en-1-yl)benzene-1,3-diol (predicted data)
3-[3,4-dihydroxy-5-(3-methylbut-2-en-1-yl)phenyl]-2-hydroxypropanoic acid = 2-hydroxy-3-[4-hydroxy-3-methoxy-5-(3-methylbut-2-en-1-yl)phenyl]propanoic acid (predicted data)
2-(3,4-dihydroxyphenyl)-7-hydroxy-4H-chromen-4-one = 7-hydroxy-2-(4-hydroxy-3-methoxyphenyl)-4H-chromen-4-one (predicted data)
2-(2,3-dihydroxy-4-methoxyphenyl)-7-hydroxy-4H-chromen-4-one = 7-hydroxy-2-(3-hydroxy-2,4-dimethoxyphenyl)-4H-chromen-4-one (predicted data)
2-(3,4-dihydroxyphenyl)-6,7-dihydroxy-4H-chromen-4-one = 6,7-dihydroxy-2-(4-hydroxy-3-methoxyphenyl)-4H-chromen-4-one (predicted data)
7-hydroxy-2-(2,4,5-trihydroxyphenyl)-4H-chromen-4-one = 2-(2,4-dihydroxy-5-methoxyphenyl)-7-hydroxy-4H-chromen-4-one (predicted data)
Luteolin = Chrysoeriol (predicted data)
2-[(3,4-dihydroxyphenyl)methyl]-2,4,6-trihydroxy-2,3-dihydro-1-benzofuran-3-one = 2,4,6-trihydroxy-2-[(4-hydroxy-3-methoxyphenyl)methyl]-2,3-dihydro-1-benzofuran-3-one (predicted data)
(3,4,5,6-tetrahydroxyoxan-2-yl)methyl (2E)-3-(3,4-dihydroxyphenyl)prop-2-enoate = (3,4,5,6-tetrahydroxyoxan-2-yl)methyl (2E)-3-(4-hydroxy-3-methoxyphenyl)prop-2-enoate (predicted data)
2-(3,4-dihydroxyphenyl)-3,5-dihydroxy-7-methoxy-4H-chromen-4-one = 3,5-dihydroxy-2-(4-hydroxy-3-methoxyphenyl)-7-methoxy-4H-chromen-4-one (predicted data)
3-(2,3-dihydroxy-4-methoxyphenyl)-5,7-dihydroxy-3,4-dihydro-2H-1-benzopyran-4-one = 5,7-dihydroxy-3-(2-hydroxy-3,4-dimethoxyphenyl)-3,4-dihydro-2H-1-benzopyran-4-one (predicted data)
2-(2,3-dihydroxy-4-methoxyphenyl)-1-(2,4,6-trihydroxyphenyl)propan-1-one = 2-(2-hydroxy-3,4-dimethoxyphenyl)-1-(2,4,6-trihydroxyphenyl)propan-1-one (predicted data)
2-(2,3-dihydroxy-4-methoxyphenyl)propanoic acid = 2-(2-hydroxy-3,4-dimethoxyphenyl)propanoic acid (predicted data)
3-(2,3-dihydroxyphenyl)prop-2-enal = 3-(2-hydroxy-3-methoxyphenyl)prop-2-enal (predicted data)
3-(2,3-dihydroxyphenyl)propanal = 3-(2-hydroxy-3-methoxyphenyl)propanal (predicted data)
3-(3-hydroxyprop-1-en-1-yl)benzene-1,2-diol = 2-(3-hydroxyprop-1-en-1-yl)-6-methoxyphenol (predicted data)
(E)-3-(2,3-Dihydroxyphenyl)-2-propenoic acid = 3-(2-hydroxy-3-methoxyphenyl)prop-2-enoic acid (predicted data)
3-(2,3-dihydroxyphenyl)propanoic acid = 3-(2-hydroxy-3-methoxyphenyl)propanoic acid (predicted data)
2-Pyrocatechuic acid = 3-Methoxysalicylic acid (predicted data)
6-[(E)-2-(3-hydroxy-4-methoxyphenyl)ethenyl]benzene-1,2,4-triol = 5-[(E)-2-(3-hydroxy-4-methoxyphenyl)ethenyl]-4-methoxybenzene-1,3-diol (predicted data)
3-[(E)-2-(3,5-dihydroxyphenyl)ethenyl]-6-methoxybenzene-1,2-diol = 5-[(E)-2-(3-hydroxy-2,4-dimethoxyphenyl)ethenyl]benzene-1,3-diol (predicted data)
Glyurallin B = 5,7-dihydroxy-3-[3-hydroxy-4-methoxy-5-(3-methylbut-2-en-1-yl)phenyl]-8-(3-methylbut-2-en-1-yl)-4H-chromen-4-one (predicted data)
2-[3,4-dihydroxy-5-(3-methylbut-2-en-1-yl)phenyl]propanoic acid = 2-[3-hydroxy-4-methoxy-5-(3-methylbut-2-en-1-yl)phenyl]propanoic acid (predicted data)
Pinotin A aglycone = 6,11-dihydroxy-7-(4-hydroxy-3,5-dimethoxyphenyl)-3-(4-hydroxy-3-methoxyphenyl)-2λ⁴,8-dioxatricyclo[7.3.1.0⁵,¹³]trideca-1(13),2,4,6,9,11-hexaen-2-ylium (predicted data)
Epifisetinidol-(4beta->8)-epicatechin-(6->4beta)-epifisetinidol = 6,8-bis[2-(3,4-dihydroxyphenyl)-3,7-dihydroxy-3,4-dihydro-2H-1-benzopyran-4-yl]-2-(4-hydroxy-3-methoxyphenyl)-3,4-dihydro-2H-1-benzopyran-3,5,7-triol (predicted data)
Epifisetinidol-(4beta->8)-catechin = 8-[3,7-dihydroxy-2-(4-hydroxy-3-methoxyphenyl)-3,4-dihydro-2H-1-benzopyran-4-yl]-2-(3,4-dihydroxyphenyl)-3,4-dihydro-2H-1-benzopyran-3,5,7-triol (predicted data)
Epifisetinidol-(4beta->8)-catechin = 8-[2-(3,4-dihydroxyphenyl)-3,7-dihydroxy-3,4-dihydro-2H-1-benzopyran-4-yl]-2-(4-hydroxy-3-methoxyphenyl)-3,4-dihydro-2H-1-benzopyran-3,5,7-triol (predicted data)
2-(3,4-dihydroxyphenyl)-3,4-dihydro-2H-1-benzopyran-3,5,7-triol = Arachidoside (predicted data)
3,3',4',7-Tetrahydroxyflavan = 2-(4-hydroxy-3-methoxyphenyl)-3,4-dihydro-2H-1-benzopyran-3,7-diol (predicted data)
5-(3',4'-Dihydroxyphenyl)-gamma-valerolactone = 5'-(3'-Methoxy-4'-hydroxyphenyl)-gamma-valerolactone (predicted data)
2-[3-(3,4-dihydroxyphenyl)-2-hydroxypropyl]benzene-1,3,5-triol = 2-[2-hydroxy-3-(4-hydroxy-3-methoxyphenyl)propyl]benzene-1,3,5-triol (predicted data)
4-Hydroxy-(3',4'-dihydroxyphenyl)-valeric acid = 4-hydroxy-5-(4-hydroxy-3-methoxyphenyl)pentanoic acid (predicted data)
2-(3,4-dihydroxyphenyl)-5,7-dihydroxy-3-[(3,4,5-trihydroxy-6-methyloxan-2-yl)oxy]-4H-chromen-4-one = 5,7-dihydroxy-2-(4-hydroxy-3-methoxyphenyl)-3-[(3,4,5-trihydroxy-6-methyloxan-2-yl)oxy]-4H-chromen-4-one (predicted data)
2-(3,4-dihydroxyphenyl)-3,5-dihydroxy-7-{[3,4,5-trihydroxy-6-(hydroxymethyl)oxan-2-yl]oxy}-4H-chromen-4-one = Isorhamnetin 7-glucoside (predicted data)
phenyl 2,3-dihydroxybenzoate = phenyl 2-hydroxy-3-methoxybenzoate (predicted data)
3-methoxy-5-(prop-2-en-1-yl)benzene-1,2-diol = Methoxyeugenol (predicted data)
(E)-3-(2,3-Dihydroxyphenyl)-2-propenoic acid = 3-(2-Hydroxy-3-methoxyphenyl)-2-propenoic acid (predicted data)
3-phenyl-1-(2,4,5-trihydroxyphenyl)propan-1-one = 1-(2,5-dihydroxy-4-methoxyphenyl)-3-phenylpropan-1-one (predicted data)
3-phenyl-1-(2,3,5-trihydroxyphenyl)propan-1-one = 1-(2,5-dihydroxy-3-methoxyphenyl)-3-phenylpropan-1-one (predicted data)
3-phenyl-1-(2,3,6-trihydroxyphenyl)propan-1-one = 1-(3,6-dihydroxy-2-methoxyphenyl)-3-phenylpropan-1-one (predicted data)
1-(3,4-dihydroxyphenyl)-3-phenylpropan-1-one = 1-(4-hydroxy-3-methoxyphenyl)-3-phenylpropan-1-one (predicted data)
1-(3,4-dihydroxyphenyl)-3-(2-hydroxyphenyl)propan-1-one = 1-(4-hydroxy-3-methoxyphenyl)-3-(2-hydroxyphenyl)propan-1-one (predicted data)
3-phenyl-1-(2,4,5-trihydroxyphenyl)propan-1-one = 1-(2,4-dihydroxy-5-methoxyphenyl)-3-phenylpropan-1-one (predicted data)
1-(3,4-dihydroxyphenyl)-3-hydroxy-3-phenylpropan-1-one = 3-hydroxy-1-(4-hydroxy-3-methoxyphenyl)-3-phenylpropan-1-one (predicted data)
1-(3,4-dihydroxyphenyl)-3-(3-hydroxyphenyl)propan-1-one = 1-(4-hydroxy-3-methoxyphenyl)-3-(3-hydroxyphenyl)propan-1-one (predicted data)
1-(3,4-dihydroxyphenyl)-3-(4-hydroxyphenyl)propan-1-one = 1-(4-hydroxy-3-methoxyphenyl)-3-(4-hydroxyphenyl)propan-1-one (predicted data)
4-(3,4-dihydroxy-5-methoxyphenyl)but-3-en-2-one = 4-(4-hydroxy-3,5-dimethoxyphenyl)but-3-en-2-one (predicted data)
4-(3,4-dihydroxy-5-methoxyphenyl)butan-2-one = 4-(4-hydroxy-3,5-dimethoxyphenyl)butan-2-one (predicted data)
3-(2,3-dihydroxy-4-methoxyphenyl)-8,8-dimethyl-2H,8H-pyrano[2,3-f]chromen-2-one = 3-(2-hydroxy-3,4-dimethoxyphenyl)-8,8-dimethyl-2H,8H-pyrano[2,3-f]chromen-2-one (predicted data)
5-[2-(2-hydroxyphenyl)ethyl]-3-methoxybenzene-1,2-diol = 5-[2-(2-hydroxyphenyl)ethyl]-2,3-dimethoxyphenol (predicted data)
3-[2-(2-hydroxyphenyl)ethyl]-5-methoxybenzene-1,2-diol = 3-[2-(2-hydroxyphenyl)ethyl]-2,5-dimethoxyphenol (predicted data)
3-[2-(3-hydroxy-5-methoxyphenyl)ethyl]benzene-1,2-diol = 2-[2-(3-hydroxy-5-methoxyphenyl)ethyl]-6-methoxyphenol (predicted data)
7-hydroxy-5-methoxy-3-(2,4,5-trihydroxyphenyl)-4H-chromen-4-one = 3-(2,4-dihydroxy-5-methoxyphenyl)-7-hydroxy-5-methoxy-4H-chromen-4-one (predicted data)
2-(2,4-dihydroxyphenyl)-1-(3,4,6-trihydroxy-2-methoxyphenyl)propan-1-one = 1-(4,6-dihydroxy-2,3-dimethoxyphenyl)-2-(2,4-dihydroxyphenyl)propan-1-one (predicted data)
7-hydroxy-5-methoxy-3-(2,4,5-trihydroxyphenyl)-3,4-dihydro-2H-1-benzopyran-4-one = 3-(2,4-dihydroxy-5-methoxyphenyl)-7-hydroxy-5-methoxy-3,4-dihydro-2H-1-benzopyran-4-one (predicted data)
5-(4,7-dihydroxy-5-methoxy-3,4-dihydro-2H-1-benzopyran-3-yl)benzene-1,2,4-triol = 3-(2,4-dihydroxy-5-methoxyphenyl)-5-methoxy-3,4-dihydro-2H-1-benzopyran-4,7-diol (predicted data)
1-(2,4-dihydroxy-6-methoxyphenyl)-2-(2,4,5-trihydroxyphenyl)propan-1-one = 2-(2,4-dihydroxy-5-methoxyphenyl)-1-(2,4-dihydroxy-6-methoxyphenyl)propan-1-one (predicted data)
5-(7-hydroxy-5-methoxy-3,4-dihydro-2H-1-benzopyran-3-yl)benzene-1,2,4-triol = 4-(7-hydroxy-5-methoxy-3,4-dihydro-2H-1-benzopyran-3-yl)-6-methoxybenzene-1,3-diol (predicted data)
5-hydroxy-7-methoxy-3-(2,4,5-trihydroxyphenyl)-4H-chromen-4-one = 3-(2,4-dihydroxy-5-methoxyphenyl)-5-hydroxy-7-methoxy-4H-chromen-4-one (predicted data)
5-hydroxy-7-methoxy-3-(2,4,5-trihydroxyphenyl)-3,4-dihydro-2H-1-benzopyran-4-one = 3-(2,4-dihydroxy-5-methoxyphenyl)-5-hydroxy-7-methoxy-3,4-dihydro-2H-1-benzopyran-4-one (predicted data)
Prunus inhibitor b = 5-(4-hydroxy-3-methoxyphenyl)-13-(4-hydroxyphenyl)-4,12,14-trioxapentacyclo[11.7.1.0²,¹¹.0³,⁸.0¹⁵,²⁰]henicosa-2(11),3(8),9,15,17,19-hexaene-6,9,17,19,21-pentol (predicted data)
(2E)-N-[2-(3,4-dihydroxyphenyl)-2-hydroxyethyl]-3-(4-hydroxyphenyl)prop-2-enimidic acid = (2E)-N-[2-hydroxy-2-(4-hydroxy-3-methoxyphenyl)ethyl]-3-(4-hydroxyphenyl)prop-2-enimidic acid (predicted data)
(2E)-3-(3,4-dihydroxyphenyl)-N-[2-hydroxy-2-(4-hydroxyphenyl)ethyl]prop-2-enimidic acid = N-trans-Feruloyloctopamine (predicted data)
N-[2-(3,4-dihydroxyphenyl)-2-hydroxyethyl]-3-(4-hydroxyphenyl)propanimidic acid = N-[2-hydroxy-2-(4-hydroxy-3-methoxyphenyl)ethyl]-3-(4-hydroxyphenyl)propanimidic acid (predicted data)
3-(3,4-dihydroxyphenyl)-N-[2-hydroxy-2-(4-hydroxyphenyl)ethyl]propanimidic acid = N-[2-hydroxy-2-(4-hydroxyphenyl)ethyl]-3-(4-hydroxy-3-methoxyphenyl)propanimidic acid (predicted data)
3-(3,4-dihydroxy-5-methoxyphenyl)-N-[2-hydroxy-2-(4-hydroxyphenyl)ethyl]prop-2-enimidic acid = N-[2-hydroxy-2-(4-hydroxyphenyl)ethyl]-3-(4-hydroxy-3,5-dimethoxyphenyl)prop-2-enimidic acid (predicted data)
N-[2-(3,4-dihydroxyphenyl)-2-hydroxyethyl]-3-(4-hydroxy-3-methoxyphenyl)prop-2-enimidic acid = N-[2-hydroxy-2-(4-hydroxy-3-methoxyphenyl)ethyl]-3-(4-hydroxy-3-methoxyphenyl)prop-2-enimidic acid (predicted data)
3-(3,4-dihydroxy-5-methoxyphenyl)-N-[2-hydroxy-2-(4-hydroxyphenyl)ethyl]propanimidic acid = N-[2-hydroxy-2-(4-hydroxyphenyl)ethyl]-3-(4-hydroxy-3,5-dimethoxyphenyl)propanimidic acid (predicted data)
N-[2-(3,4-dihydroxyphenyl)-2-hydroxyethyl]-3-(4-hydroxy-3-methoxyphenyl)propanimidic acid = N-[2-hydroxy-2-(4-hydroxy-3-methoxyphenyl)ethyl]-3-(4-hydroxy-3-methoxyphenyl)propanimidic acid (predicted data)
4-[(E)-2-(4-hydroxy-3-methoxyphenyl)ethenyl]benzene-1,2-diol = 4-[(E)-2-(4-hydroxy-3-methoxyphenyl)ethenyl]-2-methoxyphenol (predicted data)
5-[(E)-2-(4-hydroxy-3-methoxyphenyl)ethenyl]-3-methoxybenzene-1,2-diol = 4-[(E)-2-(4-hydroxy-3-methoxyphenyl)ethenyl]-2,6-dimethoxyphenol (predicted data)
Epicatechin-(6'->8)-epicatechin = 8-[4,5-dihydroxy-2-(3,5,7-trihydroxy-3,4-dihydro-2H-1-benzopyran-2-yl)phenyl]-2-(4-hydroxy-3-methoxyphenyl)-3,4-dihydro-2H-1-benzopyran-3,5,7-triol (predicted data)
Meloside L = Isoscoparin 2''-O-glucoside (predicted data)
6-[3,4-dihydroxy-6-(hydroxymethyl)-5-methoxyoxan-2-yl]-2-(3,4-dihydroxyphenyl)-5,7-dihydroxy-4H-chromen-4-one = 6-[3,4-dihydroxy-6-(hydroxymethyl)-5-methoxyoxan-2-yl]-5,7-dihydroxy-2-(4-hydroxy-3-methoxyphenyl)-4H-chromen-4-one (predicted data)
3-(7-hydroxy-3,4-dihydro-2H-1-benzopyran-3-yl)-6-methoxybenzene-1,2-diol = Isomucronulatol (predicted data)
Hovenitin I = 3,5,7-trihydroxy-2-(4-hydroxy-3,5-dimethoxyphenyl)-3,4-dihydro-2H-1-benzopyran-4-one (predicted data)
3-(3,4-dihydroxy-5-methoxyphenyl)-1-(2,4,6-trihydroxyphenyl)propane-1,2-dione = 3-(4-hydroxy-3,5-dimethoxyphenyl)-1-(2,4,6-trihydroxyphenyl)propane-1,2-dione (predicted data)
6-[(E)-2-(2,3-dihydroxy-4-methoxyphenyl)ethenyl]-4-methoxy-2H-pyran-2-one = 6-[(E)-2-(3-hydroxy-2,4-dimethoxyphenyl)ethenyl]-4-methoxy-2H-pyran-2-one (predicted data)
3-(3,4-dihydroxyphenyl)-N-[2-(4-hydroxyphenyl)ethyl]propanimidic acid = N-Dihydroferuloyltyramine (predicted data)
3-(3,4-dihydroxyphenyl)-N-[2-(4-hydroxyphenyl)ethyl]oxirane-2-carboximidic acid = 3-(4-hydroxy-3-methoxyphenyl)-N-[2-(4-hydroxyphenyl)ethyl]oxirane-2-carboximidic acid (predicted data)
(2E)-N-[2-(4-hydroxyphenyl)ethyl]-3-(2,4,5-trihydroxyphenyl)prop-2-enimidic acid = (2E)-3-(2,4-dihydroxy-5-methoxyphenyl)-N-[2-(4-hydroxyphenyl)ethyl]prop-2-enimidic acid (predicted data)
(2E)-3-(3,4-dihydroxyphenyl)-N-[2-(3,4-dihydroxyphenyl)ethyl]prop-2-enimidic acid = (2E)-N-[2-(3,4-dihydroxyphenyl)ethyl]-3-(4-hydroxy-3-methoxyphenyl)prop-2-enimidic acid (predicted data)
(2E)-3-(3,4-dihydroxyphenyl)-N-[2-(3,4-dihydroxyphenyl)ethyl]prop-2-enimidic acid = (2E)-3-(3,4-dihydroxyphenyl)-N-[2-(4-hydroxy-3-methoxyphenyl)ethyl]prop-2-enimidic acid (predicted data)
(2E)-3-(3,4-dihydroxyphenyl)-N-[2-(1-hydroxy-4-oxocyclohexa-2,5-dien-1-yl)ethyl]prop-2-enimidic acid = (2E)-3-(4-hydroxy-3-methoxyphenyl)-N-[2-(1-hydroxy-4-oxocyclohexa-2,5-dien-1-yl)ethyl]prop-2-enimidic acid (predicted data)
(2Z)-3-(3,4-dihydroxyphenyl)-2-hydroxy-N-[2-(4-hydroxyphenyl)ethyl]prop-2-enimidic acid = (2Z)-2-hydroxy-3-(4-hydroxy-3-methoxyphenyl)-N-[2-(4-hydroxyphenyl)ethyl]prop-2-enimidic acid (predicted data)
3-(3,4-dihydroxyphenyl)-3-hydroxy-N-[2-(4-hydroxyphenyl)ethyl]propanimidic acid = 3-hydroxy-3-(4-hydroxy-3-methoxyphenyl)-N-[2-(4-hydroxyphenyl)ethyl]propanimidic acid (predicted data)
N-[2-(4-hydroxyphenyl)ethyl]-3-(2,4,5-trihydroxyphenyl)propanimidic acid = 3-(2,4-dihydroxy-5-methoxyphenyl)-N-[2-(4-hydroxyphenyl)ethyl]propanimidic acid (predicted data)
3-(3,4-dihydroxyphenyl)-N-[2-(3,4-dihydroxyphenyl)ethyl]propanimidic acid = N-[2-(3,4-dihydroxyphenyl)ethyl]-3-(4-hydroxy-3-methoxyphenyl)propanimidic acid (predicted data)
3-(3,4-dihydroxyphenyl)-N-[2-(3,4-dihydroxyphenyl)ethyl]propanimidic acid = 3-(3,4-dihydroxyphenyl)-N-[2-(4-hydroxy-3-methoxyphenyl)ethyl]propanimidic acid (predicted data)
3-(3,4-dihydroxyphenyl)-2-hydroxy-N-[2-(4-hydroxyphenyl)ethyl]propanimidic acid = 2-hydroxy-3-(4-hydroxy-3-methoxyphenyl)-N-[2-(4-hydroxyphenyl)ethyl]propanimidic acid (predicted data)
3-(3,4-dihydroxyphenyl)-N-[2-(1-hydroxy-4-oxocyclohexa-2,5-dien-1-yl)ethyl]propanimidic acid = 3-(4-hydroxy-3-methoxyphenyl)-N-[2-(1-hydroxy-4-oxocyclohexa-2,5-dien-1-yl)ethyl]propanimidic acid (predicted data)
Theaflavate B = 6,7-dihydroxy-2-(4-hydroxy-3-methoxyphenyl)-3,4-dihydro-2H-1-benzopyran-3-yl 3,4,6-trihydroxy-5-oxo-1-(3,5,7-trihydroxy-3,4-dihydro-2H-1-benzopyran-2-yl)-5H-benzo[7]annulene-8-carboxylate (predicted data)
2-(3,4-dihydroxyphenyl)-3,4-dihydro-2H-1-benzopyran-3,6,7-triol = 2-(4-hydroxy-3-methoxyphenyl)-3,4-dihydro-2H-1-benzopyran-3,6,7-triol (predicted data)
4-[(E)-2-hydroxyethenyl]benzene-1,2-diol = 4-[(E)-2-hydroxyethenyl]-2-methoxyphenol (predicted data)
5-[(E)-2-hydroxyethenyl]benzene-1,2,4-triol = 4-[(E)-2-hydroxyethenyl]-6-methoxybenzene-1,3-diol (predicted data)
2-[(3,4-dihydroxyphenyl)methylidene]-6-hydroxy-2,3-dihydro-1-benzofuran-3-one = 6-hydroxy-2-[(4-hydroxy-3-methoxyphenyl)methylidene]-2,3-dihydro-1-benzofuran-3-one (predicted data)
2-[(3,4-dihydroxyphenyl)methyl]-6-hydroxy-2,3-dihydro-1-benzofuran-3-one = 6-hydroxy-2-[(4-hydroxy-3-methoxyphenyl)methyl]-2,3-dihydro-1-benzofuran-3-one (predicted data)
4,5-dihydroxy-2-{[1-hydroxy-3-(4-hydroxy-3-methoxyphenyl)prop-2-en-1-ylidene]amino}benzoic acid = 4-hydroxy-2-{[1-hydroxy-3-(4-hydroxy-3-methoxyphenyl)prop-2-en-1-ylidene]amino}-5-methoxybenzoic acid (predicted data)
2-{[3-(3,4-dihydroxyphenyl)-1-hydroxyprop-2-en-1-ylidene]amino}-5-hydroxy-4-methoxybenzoic acid = 5-hydroxy-2-{[1-hydroxy-3-(4-hydroxy-3-methoxyphenyl)prop-2-en-1-ylidene]amino}-4-methoxybenzoic acid (predicted data)
2,3-dihydroxy-6-{[1-hydroxy-3-(4-hydroxy-3-methoxyphenyl)prop-2-en-1-ylidene]amino}-4-methoxybenzoic acid = 3-hydroxy-6-{[1-hydroxy-3-(4-hydroxy-3-methoxyphenyl)prop-2-en-1-ylidene]amino}-2,4-dimethoxybenzoic acid (predicted data)
2-{[3-(3,4-dihydroxy-5-methoxyphenyl)-1-hydroxyprop-2-en-1-ylidene]amino}-5-hydroxy-4-methoxybenzoic acid = 5-hydroxy-2-{[1-hydroxy-3-(4-hydroxy-3,5-dimethoxyphenyl)prop-2-en-1-ylidene]amino}-4-methoxybenzoic acid (predicted data)
4,5-dihydroxy-2-{[1-hydroxy-3-(3-methoxyphenyl)prop-2-en-1-ylidene]amino}benzoic acid = 4-hydroxy-2-{[1-hydroxy-3-(3-methoxyphenyl)prop-2-en-1-ylidene]amino}-5-methoxybenzoic acid (predicted data)
2,3-dihydroxy-6-{[1-hydroxy-3-(3-methoxyphenyl)prop-2-en-1-ylidene]amino}-4-methoxybenzoic acid = 3-hydroxy-6-{[1-hydroxy-3-(3-methoxyphenyl)prop-2-en-1-ylidene]amino}-2,4-dimethoxybenzoic acid (predicted data)
5,7,8-trihydroxy-3-(2,4,5-trihydroxyphenyl)-4H-chromen-4-one = 3-(2,4-dihydroxy-5-methoxyphenyl)-5,7,8-trihydroxy-4H-chromen-4-one (predicted data)
5,7,8-trihydroxy-3-(2,4,5-trihydroxyphenyl)-3,4-dihydro-2H-1-benzopyran-4-one = 3-(2,4-dihydroxy-5-methoxyphenyl)-5,7,8-trihydroxy-3,4-dihydro-2H-1-benzopyran-4-one (predicted data)
1-(2,3,4,6-tetrahydroxyphenyl)-2-(2,4,5-trihydroxyphenyl)propan-1-one = 2-(2,4-dihydroxy-5-methoxyphenyl)-1-(2,3,4,6-tetrahydroxyphenyl)propan-1-one (predicted data)
2-(2,4,5-trihydroxyphenyl)propanoic acid = 2-(2,4-dihydroxy-5-methoxyphenyl)propanoic acid (predicted data)
7-(3,4-dihydroxyphenyl)-5-methoxy-1-phenylheptan-3-one = 7-(4-Hydroxy-3-methoxyphenyl)-5-methoxy-1-phenyl-3-heptanone (predicted data)
(4E)-7-(3,4-dihydroxyphenyl)-1-phenylhept-4-en-3-one = (4E)-7-(4-hydroxy-3-methoxyphenyl)-1-phenylhept-4-en-3-one (predicted data)
7-(3,4-dihydroxyphenyl)-1-phenylheptan-3-one = 7-(4-hydroxy-3-methoxyphenyl)-1-phenylheptan-3-one (predicted data)
reaction R02534 (experimental data)
reaction R02920 (experimental data)
reaction R03304 (experimental data)
reaction R04301 (experimental data)
reaction R04762 (experimental data)
reaction R04764 (experimental data)
reaction R04881 (experimental data)
reaction R04887 (experimental data)
3-(3,4-Dihydroxybenzyl)-7-hydroxy-5-methoxy-4-chromanone = 7-hydroxy-3-[(4-hydroxy-3-methoxyphenyl)methyl]-5-methoxy-3,4-dihydro-2H-1-benzopyran-4-one (predicted data)
3-[(2,3-dihydroxy-4-methoxyphenyl)methyl]-7-hydroxy-5-methoxy-3,4-dihydro-2H-1-benzopyran-4-one = 7-hydroxy-3-[(3-hydroxy-2,4-dimethoxyphenyl)methyl]-5-methoxy-3,4-dihydro-2H-1-benzopyran-4-one (predicted data)
6-(6-hydroxy-1-benzofuran-2-yl)benzene-1,2,4-triol = 5-(6-hydroxy-1-benzofuran-2-yl)-4-methoxybenzene-1,3-diol (predicted data)
6-(5-hydroxy-6-methoxy-1-benzofuran-2-yl)benzene-1,2,4-triol = 5-(5-hydroxy-6-methoxy-1-benzofuran-2-yl)-4-methoxybenzene-1,3-diol (predicted data)
6-(5,6-dimethoxy-1-benzofuran-2-yl)benzene-1,2,4-triol = 5-(5,6-dimethoxy-1-benzofuran-2-yl)-4-methoxybenzene-1,3-diol (predicted data)
6-(6-hydroxy-1-benzofuran-2-yl)-3-(3-methylbut-2-en-1-yl)benzene-1,2,4-triol = 5-(6-hydroxy-1-benzofuran-2-yl)-4-methoxy-2-(3-methylbut-2-en-1-yl)benzene-1,3-diol (predicted data)
3-(6-hydroxy-1-benzofuran-2-yl)-5-methoxy-4-(3-methylbut-2-en-1-yl)benzene-1,2-diol = 2-[3-hydroxy-2,5-dimethoxy-6-(3-methylbut-2-en-1-yl)phenyl]-1-benzofuran-6-ol (predicted data)
5-(6-hydroxy-1-benzofuran-2-yl)-3-methoxy-4-(3-methylbut-2-en-1-yl)benzene-1,2-diol = 2-[5-hydroxy-3,4-dimethoxy-2-(3-methylbut-2-en-1-yl)phenyl]-1-benzofuran-6-ol (predicted data)
6-{12-methyl-3,10-dioxatricyclo[7.5.0.0²,⁶]tetradeca-1(9),2(6),4,7,12-pentaen-4-yl}benzene-1,2,4-triol = 4-methoxy-5-{12-methyl-3,10-dioxatricyclo[7.5.0.0²,⁶]tetradeca-1(9),2(6),4,7,12-pentaen-4-yl}benzene-1,3-diol (predicted data)
2-[2-(3,4-dihydroxyphenyl)-7-hydroxy-3-(hydroxymethyl)-2,3-dihydro-1-benzofuran-5-yl]-5,7-dihydroxy-3,4-dihydro-2H-1-benzopyran-4-one = Silyhermin (predicted data)
6-[(E)-2-{4-hydroxy-3-[(1E)-3-methylbuta-1,3-dien-1-yl]phenyl}ethenyl]benzene-1,2,4-triol = 5-[(E)-2-{4-hydroxy-3-[(1E)-3-methylbuta-1,3-dien-1-yl]phenyl}ethenyl]-4-methoxybenzene-1,3-diol (predicted data)
5-[(E)-2-(3,5-dihydroxyphenyl)ethenyl]-3-[(1E)-3-methylbuta-1,3-dien-1-yl]benzene-1,2-diol = 5-[(E)-2-{4-hydroxy-3-methoxy-5-[(1E)-3-methylbuta-1,3-dien-1-yl]phenyl}ethenyl]benzene-1,3-diol (predicted data)
4-{5-hydroxy-2-oxa-6,11-diazatetracyclo[7.5.2.0⁴,¹⁵.0¹²,¹⁶]hexadeca-1(15),5,9,12(16),13-pentaen-3-yl}benzene-1,2-diol = Moschamindole (predicted data)
8-(2-aminoethyl)-2-(3,4-dihydroxy-5-methoxyphenyl)-1H,2H,6H-furo[3,2-e]indole-1-carboxylic acid = 8-(2-aminoethyl)-2-(4-hydroxy-3,5-dimethoxyphenyl)-1H,2H,6H-furo[3,2-e]indole-1-carboxylic acid (predicted data)
(2E)-N-(4-aminobutyl)-3-(3,4-dihydroxyphenyl)prop-2-enimidic acid = (2E)-N-(4-aminobutyl)-3-(4-hydroxy-3-methoxyphenyl)prop-2-enimidic acid (predicted data)
N-(4-aminobutyl)-3-(3,4-dihydroxyphenyl)propanimidic acid = N-(4-aminobutyl)-3-(4-hydroxy-3-methoxyphenyl)propanimidic acid (predicted data)
(2E)-N-(4-amino-2-hydroxybutyl)-3-(3,4-dihydroxyphenyl)prop-2-enimidic acid = Feruloyl-2-hydroxyputrescine (predicted data)
N-(4-amino-2-hydroxybutyl)-3-(3,4-dihydroxyphenyl)propanimidic acid = N-(4-amino-2-hydroxybutyl)-3-(4-hydroxy-3-methoxyphenyl)propanimidic acid (predicted data)
N-(4-aminobutyl)-3-(3,4-dihydroxyphenyl)prop-2-enimidic acid = N-(4-aminobutyl)-3-(4-hydroxy-3-methoxyphenyl)prop-2-enimidic acid (predicted data)
N-(4-aminobutyl)-3-(3,4-dihydroxy-5-methoxyphenyl)prop-2-enimidic acid = N-(4-aminobutyl)-3-(4-hydroxy-3,5-dimethoxyphenyl)prop-2-enimidic acid (predicted data)
N-(4-aminobutyl)-3-(3,4-dihydroxy-5-methoxyphenyl)propanimidic acid = N-(4-aminobutyl)-3-(4-hydroxy-3,5-dimethoxyphenyl)propanimidic acid (predicted data)
N-(4-aminobutyl)-3-(3,4-dihydroxy-5-methoxyphenyl)prop-2-enimidic acid = N-(4-aminobutyl)-3-(3-hydroxy-4,5-dimethoxyphenyl)prop-2-enimidic acid (predicted data)
N-(4-aminobutyl)-3-(3,4-dihydroxy-5-methoxyphenyl)propanimidic acid = N-(4-aminobutyl)-3-(3-hydroxy-4,5-dimethoxyphenyl)propanimidic acid (predicted data)
N-(3-aminopropyl)-N-{4-[(3-aminopropyl)amino]butyl}-3-(3,4-dihydroxy-5-methoxyphenyl)prop-2-enamide = N-(3-aminopropyl)-N-{4-[(3-aminopropyl)amino]butyl}-3-(3-hydroxy-4,5-dimethoxyphenyl)prop-2-enamide (predicted data)
N-(3-aminopropyl)-N-{4-[(3-aminopropyl)amino]butyl}-3-(3,4-dihydroxy-5-methoxyphenyl)propanamide = N-(3-aminopropyl)-N-{4-[(3-aminopropyl)amino]butyl}-3-(3-hydroxy-4,5-dimethoxyphenyl)propanamide (predicted data)
4-[5-(2-hydroxy-1-methoxypropyl)-7-methoxy-3-methyl-2,3-dihydro-1-benzofuran-2-yl]benzene-1,2-diol = Fragransol A (predicted data)
5-[5-(2-hydroxy-1-methoxypropyl)-7-methoxy-3-methyl-2,3-dihydro-1-benzofuran-2-yl]-3-methoxybenzene-1,2-diol = 4-[5-(2-hydroxy-1-methoxypropyl)-7-methoxy-3-methyl-2,3-dihydro-1-benzofuran-2-yl]-2,6-dimethoxyphenol (predicted data)
4-[5-(2-hydroxyethyl)-7-methoxy-3-methyl-2,3-dihydro-1-benzofuran-2-yl]benzene-1,2-diol = Fragransol B (predicted data)
5-[5-(2-hydroxyethyl)-7-methoxy-3-methyl-2,3-dihydro-1-benzofuran-2-yl]-3-methoxybenzene-1,2-diol = 4-[5-(2-hydroxyethyl)-7-methoxy-3-methyl-2,3-dihydro-1-benzofuran-2-yl]-2,6-dimethoxyphenol (predicted data)
Neocarlinoside = 5,7-dihydroxy-2-(4-hydroxy-3-methoxyphenyl)-6-[3,4,5-trihydroxy-6-(hydroxymethyl)oxan-2-yl]-8-(3,4,5-trihydroxyoxan-2-yl)-4H-chromen-4-one (predicted data)
7-hydroxy-8-(3-methylbut-2-en-1-yl)-3-[2,4,5-trihydroxy-3-(3-methylbut-2-en-1-yl)phenyl]-2H-chromen-2-one = 3-[2,4-dihydroxy-5-methoxy-3-(3-methylbut-2-en-1-yl)phenyl]-7-hydroxy-8-(3-methylbut-2-en-1-yl)-2H-chromen-2-one (predicted data)
3,4-dihydroxy-5-(3-methylbut-2-en-1-yl)benzoic acid = 4-hydroxy-3-methoxy-5-(3-methylbut-2-en-1-yl)benzoic acid (predicted data)
3'-Hydroxygenistein = 5,7-dihydroxy-3-(4-hydroxy-3-methoxyphenyl)-4H-chromen-4-one (predicted data)
3',4',5,7-Tetrahydroxyisoflavanone = 5,7-dihydroxy-3-(4-hydroxy-3-methoxyphenyl)-3,4-dihydro-2H-1-benzopyran-4-one (predicted data)
2-(3,4-dihydroxyphenyl)-1-(2,4,6-trihydroxyphenyl)propan-1-one = 2-(4-hydroxy-3-methoxyphenyl)-1-(2,4,6-trihydroxyphenyl)propan-1-one (predicted data)
4-(3,7-dimethylocta-2,6-dien-1-yl)-3-(6-hydroxy-1-benzofuran-2-yl)-5-methoxybenzene-1,2-diol = 2-[2-(3,7-dimethylocta-2,6-dien-1-yl)-5-hydroxy-3,6-dimethoxyphenyl]-1-benzofuran-6-ol (predicted data)
4-(3,7-dimethylocta-2,6-dien-1-yl)-5-(6-hydroxy-1-benzofuran-2-yl)-3-methoxybenzene-1,2-diol = 2-[2-(3,7-dimethylocta-2,6-dien-1-yl)-5-hydroxy-3,4-dimethoxyphenyl]-1-benzofuran-6-ol (predicted data)
KB 2 = 2-(2,5-dihydroxy-4-methoxyphenyl)-5-hydroxy-3-(3-hydroxy-3-methylbutyl)-8,8-dimethyl-4H,8H-pyrano[2,3-f]chromen-4-one (predicted data)
4-{8,8-dimethyl-2H,3H,4H,8H-pyrano[2,3-f]chromen-3-yl}-3-methoxybenzene-1,2-diol = 4-{8,8-dimethyl-2H,3H,4H,8H-pyrano[2,3-f]chromen-3-yl}-2,3-dimethoxyphenol (predicted data)
4-{8,8-dimethyl-2H,3H,4H,8H-pyrano[2,3-f]chromen-3-yl}-5-methoxybenzene-1,2-diol = 4-{8,8-dimethyl-2H,3H,4H,8H-pyrano[2,3-f]chromen-3-yl}-2,5-dimethoxyphenol (predicted data)
3'-Hydroxy-4'-methoxyglabridin = 6-{8,8-dimethyl-2H,3H,4H,8H-pyrano[2,3-f]chromen-3-yl}-2,3-dimethoxyphenol (predicted data)
3-(2,3-dihydroxyphenyl)propanoic acid = 3-(3-hydroxy-2-methoxyphenyl)propanoic acid (predicted data)
2-Pyrocatechuic acid = 3-hydroxy-2-methoxybenzoic acid (predicted data)
3-(2,3-dihydroxy-4-methoxyphenyl)prop-2-enoic acid = 3-(3-hydroxy-2,4-dimethoxyphenyl)prop-2-enoic acid (predicted data)
3-(2,3-dihydroxy-4-methoxyphenyl)propanoic acid = 3-(3-hydroxy-2,4-dimethoxyphenyl)propanoic acid (predicted data)
2,3-dihydroxy-4-methoxybenzoic acid = 3-hydroxy-2,4-dimethoxybenzoic acid (predicted data)
(2E)-3-(2,3-dihydroxyphenyl)prop-2-enoic acid = (2E)-3-(3-hydroxy-2-methoxyphenyl)prop-2-enoic acid (predicted data)
3,4-Dihydroxyphenylvaleric acid = 5-(4-hydroxy-3-methoxyphenyl)pentanoic acid (predicted data)
1-chloro-2-(3,4-dihydroxyphenyl)-3,5,7-trihydroxy-1,5-dihydrochromen-1-ium-5-ide = 1-chloro-3,5,7-trihydroxy-2-(4-hydroxy-3-methoxyphenyl)-1,5-dihydrochromen-1-ium-5-ide (predicted data)
4-[(1E)-3-hydroxyprop-1-en-1-yl]benzene-1,2-diol = Coniferyl alcohol (predicted data)
(2E)-3-(3,4-dihydroxyphenyl)prop-2-enal = Coniferaldehyde (predicted data)
5-[(E)-2-(3,4-dihydroxyphenyl)ethenyl]benzene-1,2,3-triol = 5-[(E)-2-(4-hydroxy-3-methoxyphenyl)ethenyl]benzene-1,2,3-triol (predicted data)
6-[(E)-2-(3,4-dihydroxyphenyl)ethenyl]benzene-1,2,4-triol = 6-[(E)-2-(4-hydroxy-3-methoxyphenyl)ethenyl]benzene-1,2,4-triol (predicted data)
4-[3-(3,5-dihydroxyphenyl)oxiran-2-yl]benzene-1,2-diol = 5-[3-(4-hydroxy-3-methoxyphenyl)oxiran-2-yl]benzene-1,3-diol (predicted data)
2-(3,4-dihydroxyphenyl)-7-{[3,4,5-trihydroxy-6-(hydroxymethyl)oxan-2-yl]oxy}-4H-chromen-4-one = 2-(4-hydroxy-3-methoxyphenyl)-7-{[3,4,5-trihydroxy-6-(hydroxymethyl)oxan-2-yl]oxy}-4H-chromen-4-one (predicted data)
Methyldopa = (2S)-2-amino-3-(4-hydroxy-3-methoxyphenyl)-2-methylpropanoic acid (predicted data)
2-cyano-3-(3,4-dihydroxy-5-nitrophenyl)-N,N-diethylpropanamide = 2-cyano-N,N-diethyl-3-(4-hydroxy-3-methoxy-5-nitrophenyl)propanamide (predicted data)
2-cyano-N,N-diethyl-3-(2,4,5-trihydroxy-3-nitrophenyl)prop-2-enamide = 2-cyano-3-(2,4-dihydroxy-5-methoxy-3-nitrophenyl)-N,N-diethylprop-2-enamide (predicted data)
3-(3-amino-4,5-dihydroxyphenyl)-2-cyano-N,N-diethylprop-2-enamide = 3-(3-amino-4-hydroxy-5-methoxyphenyl)-2-cyano-N,N-diethylprop-2-enamide (predicted data)
2-cyano-3-(3,4-dihydroxy-5-nitrophenyl)-N,N-diethyloxirane-2-carboxamide = 2-cyano-N,N-diethyl-3-(4-hydroxy-3-methoxy-5-nitrophenyl)oxirane-2-carboxamide (predicted data)
2-cyano-3-(3,4-dihydroxy-5-nitrophenyl)-N-ethyl-N-(2-hydroxyethyl)prop-2-enamide = 2-cyano-N-ethyl-3-(4-hydroxy-3-methoxy-5-nitrophenyl)-N-(2-hydroxyethyl)prop-2-enamide (predicted data)